modelSCE_Amylase (edkerk/pcSecYeastSpecies): Reactions with no subsystem (part 45 of 132)
Organism: Saccharomyces cerevisiae S288C
21266 reactions and 874 genes.

8893. YNL325C_ERAD2B
   YNL325C_misf -> YNL325C_misf_G1  (endoplasmic reticulum)

8894. YNL325C_ER no real function3 (YNL325C_ERAD3B)
   YNL325C_misf_G1 -> YNL325C_misf_G2  (endoplasmic reticulum)

8895. YNL325C_ER no real function4 (YNL325C_ERAD4B)
   YNL325C_misf_G2 -> YNL325C_misf_G3  (endoplasmic reticulum)

8896. YNL325C_GPImisfoldII (YNL325C_ERAD5B)
   YNL325C_misf_G3 -> YNL325C_misf_G4  (endoplasmic reticulum)

8897. YNL325C_Survaliancecplx formation of misfoled protein_Yos9p_Hrd3p_Hrd1p_Usa1p_Der1p (YNL325C_ERADL_sec_Cue1p_Ubc6p_Ubc7p_Yos9p_Hrd1p_Hrd3p_Der1p_Usa1p_complex)
   YNL325C_misf_G4 -> YNL325C_misf_G5  (endoplasmic reticulum)

8898. YNL325C_cycle_accumulation
   YNL325C_misf -> YNL325C_misf2  (endoplasmic reticulum)

8899. YNL325C cycle accumulation sec acc kar2p complex (YNL325C_cycle_accumulation_sec_acc_Kar2p_complex)
   220 H2O + 220 ATP + YNL325C_misf2 -> 220 H+ + 220 phosphate + 220 ADP + YNL325C_misfolding_acc  (endoplasmic reticulum)

8900. YNL325C ERAD sec Dsk2p Rad23p Uba1p complex (YNL325C_ERAD7C_sec_Dsk2p_Rad23p_Uba1p_complex)
   YNL325C_misf_G6 -> YNL325C_misfolding  (cytoplasm)

8901. YNL325C_degradation_misfolding_c
   YNL325C_misfolding -> YNL325C_subunit  (cytoplasm)

8902. r_YNL325C_subunit_degradation
   1142 H2O + 1142 ATP + YNL325C_subunit -> 1142 H+ + 1142 phosphate + 53 L-glutamate + 21 L-methionine + 35 L-alanine + 28 L-glutamine + 1142 ADP + 69 L-aspartate + 46 L-glycine + 40 L-arginine + 54 L-asparagine + 59 L-serine + 11 L-cysteine + 24 L-histidine + 72 L-isoleucine + 28 L-proline + 61 L-threonine + 14 L-tryptophan + 45 L-tyrosine + 76 L-leucine + 56 L-lysine + 45 L-phenylalanine + 43 L-valine  (cytoplasm)

8903. YNL325C_s_COPII_normal_ERGL1A_sec_Sec12p_Sar1p_Sec23p_Sec24p_Erv29p_Bet1p_Bos1p_complex Pre budding complex forming for soluble proteins (YNL325C_COPII_normal_ERGL1A_sec_Sec12p_Sar1p_Sec23p_Sec24p_Erv29p_Bet1p_Bos1p_complex)
   H2O + GTP + YNL325C -> H+ + phosphate + GDP + YNL325C_COP_coated  (endoplasmic reticulum)

8904. YNL325C Mature (YNL325C_Mature)
   YNL325C -> YNL325C_mature  (Golgi)

8905. YNR001C folding into m (YNR001C_folding_m)
   YNR001C_peptide -> YNR001C_folding  (mitochondrion)

8906. YNR001C Misfolding (YNR001C_misfold_m)
   YNR001C_folding -> YNR001C_misfolding  (mitochondrion)

8907. YNR001C Misfolding (YNR001C_degradation_misfolding_m)
   YNR001C_misfolding -> YNR001C_subunit  (mitochondrion)

8908. YNR008W ERAD misfold sec Kar2p complex (YNR008W_misfold_ERAD_sec_Kar2p_complex)
   17 H2O + 17 ATP + YNR008W -> 17 H+ + 17 phosphate + 17 ADP + YNR008W_misf  (endoplasmic reticulum)

8909. YNR008W_ERAD2B
   YNR008W_misf -> YNR008W_misf_G1  (endoplasmic reticulum)

8910. YNR008W_ER no real function3 (YNR008W_ERAD3B)
   YNR008W_misf_G1 -> YNR008W_misf_G2  (endoplasmic reticulum)

8911. YNR008W_ER no real function4 (YNR008W_ERAD4B)
   YNR008W_misf_G2 -> YNR008W_misf_G3  (endoplasmic reticulum)

8912. YNR008W_GPImisfoldII (YNR008W_ERAD5B)
   YNR008W_misf_G3 -> YNR008W_misf_G4  (endoplasmic reticulum)

8913. YNR008W sec Cue1p Ubc6p Ubc7p Hrd1p Hrd3p Der1p complex (YNR008W_ERADM_sec_Cue1p_Ubc6p_Ubc7p_Hrd1p_Hrd3p_Der1p_complex)
   YNR008W_misf_G4 -> YNR008W_misf_G5  (endoplasmic reticulum)

8914. YNR008W_ERADM2_sec_Cue1p_Ubc6p_Ubc7p_Doa10p_complex
   YNR008W_misf_G4 -> YNR008W_misf_G5  (endoplasmic reticulum)

8915. YNR008W_cycle_accumulation
   YNR008W_misf -> YNR008W_misf2  (endoplasmic reticulum)

8916. YNR008W cycle accumulation sec acc kar2p complex (YNR008W_cycle_accumulation_sec_acc_Kar2p_complex)
   170 H2O + 170 ATP + YNR008W_misf2 -> 170 H+ + 170 phosphate + 170 ADP + YNR008W_misfolding_acc  (endoplasmic reticulum)

8917. YNR008W ERAD sec Dsk2p Rad23p Uba1p complex (YNR008W_ERAD7C_sec_Dsk2p_Rad23p_Uba1p_complex)
   YNR008W_misf_G6 -> YNR008W_misfolding  (cytoplasm)

8918. YNR008W_degradation_misfolding_c
   YNR008W_misfolding -> YNR008W_subunit  (cytoplasm)

8919. r_YNR008W_subunit_degradation
   859 H2O + 859 ATP + YNR008W_subunit -> 859 H+ + 859 phosphate + 41 L-glutamate + 23 L-methionine + 34 L-alanine + 22 L-glutamine + 859 ADP + 44 L-aspartate + 54 L-glycine + 37 L-arginine + 41 L-asparagine + 51 L-serine + 5 L-cysteine + 22 L-histidine + 37 L-isoleucine + 27 L-proline + 23 L-threonine + 16 L-tryptophan + 24 L-tyrosine + 55 L-leucine + 39 L-lysine + 31 L-phenylalanine + 36 L-valine  (cytoplasm)

8920. YNR008W_COPII_TransM_ERGL1B_sec_Sec12p_Sar1p_Sec23p_Sec24p_Bet1p_Bos1p_complex Pre budding complex forming for soluble proteins (YNR008W_COPII_TransM_ERGL1B_sec_Sec12p_Sar1p_Sec23p_Sec24p_Bet1p_Bos1p_complex)
   H2O + GTP + YNR008W -> H+ + phosphate + GDP + YNR008W_COP_coated  (endoplasmic reticulum)

8921. YNR008W Mature (YNR008W_Mature)
   YNR008W -> YNR008W_mature  (Golgi)

8922. YNR008W_mature_GLER3_final demand (YNR008W_GLER3_Final_demand)
   YNR008W_mature -> YNR008W_folding  (endoplasmic reticulum)

8923. YNR013C ERAD misfold sec Kar2p complex (YNR013C_misfold_ERAD_sec_Kar2p_complex)
   22 H2O + 22 ATP + YNR013C -> 22 H+ + 22 phosphate + 22 ADP + YNR013C_misf  (endoplasmic reticulum)

8924. YNR013C_ERAD2B
   YNR013C_misf -> YNR013C_misf_G1  (endoplasmic reticulum)

8925. YNR013C_ER no real function3 (YNR013C_ERAD3B)
   YNR013C_misf_G1 -> YNR013C_misf_G2  (endoplasmic reticulum)

8926. YNR013C_ER no real function4 (YNR013C_ERAD4B)
   YNR013C_misf_G2 -> YNR013C_misf_G3  (endoplasmic reticulum)

8927. YNR013C_GPImisfoldII (YNR013C_ERAD5B)
   YNR013C_misf_G3 -> YNR013C_misf_G4  (endoplasmic reticulum)

8928. YNR013C_Survaliancecplx formation of misfoled protein_Yos9p_Hrd3p_Hrd1p_Usa1p_Der1p (YNR013C_ERADL_sec_Cue1p_Ubc6p_Ubc7p_Yos9p_Hrd1p_Hrd3p_Der1p_Usa1p_complex)
   YNR013C_misf_G4 -> YNR013C_misf_G5  (endoplasmic reticulum)

8929. YNR013C_cycle_accumulation
   YNR013C_misf -> YNR013C_misf2  (endoplasmic reticulum)

8930. YNR013C cycle accumulation sec acc kar2p complex (YNR013C_cycle_accumulation_sec_acc_Kar2p_complex)
   220 H2O + 220 ATP + YNR013C_misf2 -> 220 H+ + 220 phosphate + 220 ADP + YNR013C_misfolding_acc  (endoplasmic reticulum)

8931. YNR013C ERAD sec Dsk2p Rad23p Uba1p complex (YNR013C_ERAD7C_sec_Dsk2p_Rad23p_Uba1p_complex)
   YNR013C_misf_G6 -> YNR013C_misfolding  (cytoplasm)

8932. YNR013C_degradation_misfolding_c
   YNR013C_misfolding -> YNR013C_subunit  (cytoplasm)

8933. r_YNR013C_subunit_degradation
   1162 H2O + 1162 ATP + YNR013C_subunit -> 1162 H+ + 1162 phosphate + 30 L-glutamate + 31 L-methionine + 56 L-alanine + 41 L-glutamine + 1162 ADP + 35 L-aspartate + 37 L-glycine + 25 L-arginine + 55 L-asparagine + 97 L-serine + 10 L-cysteine + 20 L-histidine + 76 L-isoleucine + 42 L-proline + 57 L-threonine + 13 L-tryptophan + 20 L-tyrosine + 105 L-leucine + 43 L-lysine + 47 L-phenylalanine + 55 L-valine  (cytoplasm)

8934. YNR013C_COPII_TransM_ERGL1B_sec_Sec12p_Sar1p_Sec23p_Sec24p_Bet1p_Bos1p_complex Pre budding complex forming for soluble proteins (YNR013C_COPII_TransM_ERGL1B_sec_Sec12p_Sar1p_Sec23p_Sec24p_Bet1p_Bos1p_complex)
   H2O + GTP + YNR013C -> H+ + phosphate + GDP + YNR013C_COP_coated  (endoplasmic reticulum)

8935. YNR013C Mature (YNR013C_Mature)
   YNR013C -> YNR013C_mature  (Golgi)

8936. YNR016C ERAD misfold sec Kar2p complex (YNR016C_misfold_ERAD_sec_Kar2p_complex)
   56 H2O + 56 ATP + YNR016C -> 56 H+ + 56 phosphate + 56 ADP + YNR016C_misf  (endoplasmic reticulum)

8937. YNR016C_ERAD2B
   YNR016C_misf -> YNR016C_misf_G1  (endoplasmic reticulum)

8938. YNR016C_ER no real function3 (YNR016C_ERAD3B)
   YNR016C_misf_G1 -> YNR016C_misf_G2  (endoplasmic reticulum)

8939. YNR016C_ER no real function4 (YNR016C_ERAD4B)
   YNR016C_misf_G2 -> YNR016C_misf_G3  (endoplasmic reticulum)

8940. YNR016C_GPImisfoldII (YNR016C_ERAD5B)
   YNR016C_misf_G3 -> YNR016C_misf_G4  (endoplasmic reticulum)

8941. YNR016C_Survaliancecplx formation of misfoled protein_Yos9p_Hrd3p_Hrd1p_Usa1p_Der1p (YNR016C_ERADL_sec_Cue1p_Ubc6p_Ubc7p_Yos9p_Hrd1p_Hrd3p_Der1p_Usa1p_complex)
   YNR016C_misf_G4 -> YNR016C_misf_G5  (endoplasmic reticulum)

8942. YNR016C_cycle_accumulation
   YNR016C_misf -> YNR016C_misf2  (endoplasmic reticulum)

8943. YNR016C cycle accumulation sec acc kar2p complex (YNR016C_cycle_accumulation_sec_acc_Kar2p_complex)
   560 H2O + 560 ATP + YNR016C_misf2 -> 560 H+ + 560 phosphate + 560 ADP + YNR016C_misfolding_acc  (endoplasmic reticulum)

8944. YNR016C ERAD sec Dsk2p Rad23p Uba1p complex (YNR016C_ERAD7C_sec_Dsk2p_Rad23p_Uba1p_complex)
   YNR016C_misf_G6 -> YNR016C_misfolding  (cytoplasm)

8945. YNR016C_degradation_misfolding_c
   YNR016C_misfolding -> YNR016C_subunit  (cytoplasm)

8946. r_YNR016C_subunit_degradation
   2902 H2O + 2902 ATP + YNR016C_subunit -> 2902 H+ + 2902 phosphate + 173 L-glutamate + 51 L-methionine + 157 L-alanine + 80 L-glutamine + 2902 ADP + 123 L-aspartate + 149 L-glycine + 122 L-arginine + 102 L-asparagine + 156 L-serine + 12 L-cysteine + 53 L-histidine + 161 L-isoleucine + 105 L-proline + 113 L-threonine + 24 L-tryptophan + 68 L-tyrosine + 199 L-leucine + 137 L-lysine + 92 L-phenylalanine + 157 L-valine  (cytoplasm)

8947. YNR016C_s_COPII_normal_ERGL1A_sec_Sec12p_Sar1p_Sec23p_Sec24p_Erv29p_Bet1p_Bos1p_complex Pre budding complex forming for soluble proteins (YNR016C_COPII_normal_ERGL1A_sec_Sec12p_Sar1p_Sec23p_Sec24p_Erv29p_Bet1p_Bos1p_complex)
   H2O + GTP + YNR016C -> H+ + phosphate + GDP + YNR016C_COP_coated  (endoplasmic reticulum)

8948. YNR016C Mature (YNR016C_Mature)
   YNR016C -> YNR016C_mature  (Golgi)

8949. YNR019W ERAD misfold sec Kar2p complex (YNR019W_misfold_ERAD_sec_Kar2p_complex)
   16 H2O + 16 ATP + YNR019W -> 16 H+ + 16 phosphate + 16 ADP + YNR019W_misf  (endoplasmic reticulum)

8950. YNR019W_ERAD2B
   YNR019W_misf -> YNR019W_misf_G1  (endoplasmic reticulum)

8951. YNR019W_ER no real function3 (YNR019W_ERAD3B)
   YNR019W_misf_G1 -> YNR019W_misf_G2  (endoplasmic reticulum)

8952. YNR019W_ER no real function4 (YNR019W_ERAD4B)
   YNR019W_misf_G2 -> YNR019W_misf_G3  (endoplasmic reticulum)

8953. YNR019W_GPImisfoldII (YNR019W_ERAD5B)
   YNR019W_misf_G3 -> YNR019W_misf_G4  (endoplasmic reticulum)

8954. YNR019W sec Cue1p Ubc6p Ubc7p Hrd1p Hrd3p Der1p complex (YNR019W_ERADM_sec_Cue1p_Ubc6p_Ubc7p_Hrd1p_Hrd3p_Der1p_complex)
   YNR019W_misf_G4 -> YNR019W_misf_G5  (endoplasmic reticulum)

8955. YNR019W_ERADM2_sec_Cue1p_Ubc6p_Ubc7p_Doa10p_complex
   YNR019W_misf_G4 -> YNR019W_misf_G5  (endoplasmic reticulum)

8956. YNR019W_cycle_accumulation
   YNR019W_misf -> YNR019W_misf2  (endoplasmic reticulum)

8957. YNR019W cycle accumulation sec acc kar2p complex (YNR019W_cycle_accumulation_sec_acc_Kar2p_complex)
   160 H2O + 160 ATP + YNR019W_misf2 -> 160 H+ + 160 phosphate + 160 ADP + YNR019W_misfolding_acc  (endoplasmic reticulum)

8958. YNR019W ERAD sec Dsk2p Rad23p Uba1p complex (YNR019W_ERAD7C_sec_Dsk2p_Rad23p_Uba1p_complex)
   YNR019W_misf_G6 -> YNR019W_misfolding  (cytoplasm)

8959. YNR019W_degradation_misfolding_c
   YNR019W_misfolding -> YNR019W_subunit  (cytoplasm)

8960. r_YNR019W_subunit_degradation
   834 H2O + 834 ATP + YNR019W_subunit -> 834 H+ + 834 phosphate + 33 L-glutamate + 26 L-methionine + 37 L-alanine + 16 L-glutamine + 834 ADP + 29 L-aspartate + 31 L-glycine + 22 L-arginine + 28 L-asparagine + 51 L-serine + 8 L-cysteine + 14 L-histidine + 45 L-isoleucine + 17 L-proline + 45 L-threonine + 16 L-tryptophan + 28 L-tyrosine + 64 L-leucine + 41 L-lysine + 50 L-phenylalanine + 42 L-valine  (cytoplasm)

8961. YNR019W_COPII_TransM_ERGL1B_sec_Sec12p_Sar1p_Sec23p_Sec24p_Bet1p_Bos1p_complex Pre budding complex forming for soluble proteins (YNR019W_COPII_TransM_ERGL1B_sec_Sec12p_Sar1p_Sec23p_Sec24p_Bet1p_Bos1p_complex)
   H2O + GTP + YNR019W -> H+ + phosphate + GDP + YNR019W_COP_coated  (endoplasmic reticulum)

8962. YNR019W Mature (YNR019W_Mature)
   YNR019W -> YNR019W_mature  (Golgi)

8963. YNR030W ERAD misfold sec Kar2p complex (YNR030W_misfold_ERAD_sec_Kar2p_complex)
   14 H2O + 14 ATP + YNR030W -> 14 H+ + 14 phosphate + 14 ADP + YNR030W_misf  (endoplasmic reticulum)

8964. YNR030W_ERAD2B
   YNR030W_misf -> YNR030W_misf_G1  (endoplasmic reticulum)

8965. YNR030W_ER no real function3 (YNR030W_ERAD3B)
   YNR030W_misf_G1 -> YNR030W_misf_G2  (endoplasmic reticulum)

8966. YNR030W_ER no real function4 (YNR030W_ERAD4B)
   YNR030W_misf_G2 -> YNR030W_misf_G3  (endoplasmic reticulum)

8967. YNR030W_GPImisfoldII (YNR030W_ERAD5B)
   YNR030W_misf_G3 -> YNR030W_misf_G4  (endoplasmic reticulum)

8968. YNR030W sec Cue1p Ubc6p Ubc7p Hrd1p Hrd3p Der1p complex (YNR030W_ERADM_sec_Cue1p_Ubc6p_Ubc7p_Hrd1p_Hrd3p_Der1p_complex)
   YNR030W_misf_G4 -> YNR030W_misf_G5  (endoplasmic reticulum)

8969. YNR030W_ERADM2_sec_Cue1p_Ubc6p_Ubc7p_Doa10p_complex
   YNR030W_misf_G4 -> YNR030W_misf_G5  (endoplasmic reticulum)

8970. YNR030W_cycle_accumulation
   YNR030W_misf -> YNR030W_misf2  (endoplasmic reticulum)

8971. YNR030W cycle accumulation sec acc kar2p complex (YNR030W_cycle_accumulation_sec_acc_Kar2p_complex)
   140 H2O + 140 ATP + YNR030W_misf2 -> 140 H+ + 140 phosphate + 140 ADP + YNR030W_misfolding_acc  (endoplasmic reticulum)

8972. YNR030W ERAD sec Dsk2p Rad23p Uba1p complex (YNR030W_ERAD7C_sec_Dsk2p_Rad23p_Uba1p_complex)
   YNR030W_misf_G6 -> YNR030W_misfolding  (cytoplasm)

8973. YNR030W_degradation_misfolding_c
   YNR030W_misfolding -> YNR030W_subunit  (cytoplasm)

8974. r_YNR030W_subunit_degradation
   689 H2O + 689 ATP + YNR030W_subunit -> 689 H+ + 689 phosphate + 24 L-glutamate + 17 L-methionine + 30 L-alanine + 12 L-glutamine + 689 ADP + 20 L-aspartate + 27 L-glycine + 12 L-arginine + 24 L-asparagine + 36 L-serine + 4 L-cysteine + 10 L-histidine + 45 L-isoleucine + 23 L-proline + 40 L-threonine + 9 L-tryptophan + 23 L-tyrosine + 61 L-leucine + 30 L-lysine + 44 L-phenylalanine + 40 L-valine  (cytoplasm)

8975. YNR030W_COPII_TransM_ERGL1B_sec_Sec12p_Sar1p_Sec23p_Sec24p_Bet1p_Bos1p_complex Pre budding complex forming for soluble proteins (YNR030W_COPII_TransM_ERGL1B_sec_Sec12p_Sar1p_Sec23p_Sec24p_Bet1p_Bos1p_complex)
   H2O + GTP + YNR030W -> H+ + phosphate + GDP + YNR030W_COP_coated  (endoplasmic reticulum)

8976. YNR030W Mature (YNR030W_Mature)
   YNR030W -> YNR030W_mature  (Golgi)

8977. YNR041C folding into m (YNR041C_folding_m)
   YNR041C_peptide -> YNR041C_folding  (mitochondrion)

8978. YNR041C Misfolding (YNR041C_misfold_m)
   YNR041C_folding -> YNR041C_misfolding  (mitochondrion)

8979. YNR041C Misfolding (YNR041C_degradation_misfolding_m)
   YNR041C_misfolding -> YNR041C_subunit  (mitochondrion)

8980. YNR056C ERAD misfold sec Kar2p complex (YNR056C_misfold_ERAD_sec_Kar2p_complex)
   14 H2O + 14 ATP + YNR056C -> 14 H+ + 14 phosphate + 14 ADP + YNR056C_misf  (endoplasmic reticulum)

8981. YNR056C_ERAD2B
   YNR056C_misf -> YNR056C_misf_G1  (endoplasmic reticulum)

8982. YNR056C_ER no real function3 (YNR056C_ERAD3B)
   YNR056C_misf_G1 -> YNR056C_misf_G2  (endoplasmic reticulum)

8983. YNR056C_ER no real function4 (YNR056C_ERAD4B)
   YNR056C_misf_G2 -> YNR056C_misf_G3  (endoplasmic reticulum)

8984. YNR056C_GPImisfoldII (YNR056C_ERAD5B)
   YNR056C_misf_G3 -> YNR056C_misf_G4  (endoplasmic reticulum)

8985. YNR056C_Survaliancecplx formation of misfoled protein_Yos9p_Hrd3p_Hrd1p_Usa1p_Der1p (YNR056C_ERADL_sec_Cue1p_Ubc6p_Ubc7p_Yos9p_Hrd1p_Hrd3p_Der1p_Usa1p_complex)
   YNR056C_misf_G4 -> YNR056C_misf_G5  (endoplasmic reticulum)

8986. YNR056C_cycle_accumulation
   YNR056C_misf -> YNR056C_misf2  (endoplasmic reticulum)

8987. YNR056C cycle accumulation sec acc kar2p complex (YNR056C_cycle_accumulation_sec_acc_Kar2p_complex)
   140 H2O + 140 ATP + YNR056C_misf2 -> 140 H+ + 140 phosphate + 140 ADP + YNR056C_misfolding_acc  (endoplasmic reticulum)

8988. YNR056C ERAD sec Dsk2p Rad23p Uba1p complex (YNR056C_ERAD7C_sec_Dsk2p_Rad23p_Uba1p_complex)
   YNR056C_misf_G6 -> YNR056C_misfolding  (cytoplasm)

8989. YNR056C_degradation_misfolding_c
   YNR056C_misfolding -> YNR056C_subunit  (cytoplasm)

8990. r_YNR056C_subunit_degradation
   729 H2O + 729 ATP + YNR056C_subunit -> 729 H+ + 729 phosphate + 20 L-glutamate + 17 L-methionine + 29 L-alanine + 11 L-glutamine + 729 ADP + 15 L-aspartate + 35 L-glycine + 15 L-arginine + 22 L-asparagine + 63 L-serine + 19 L-cysteine + 10 L-histidine + 56 L-isoleucine + 22 L-proline + 32 L-threonine + 10 L-tryptophan + 20 L-tyrosine + 49 L-leucine + 20 L-lysine + 48 L-phenylalanine + 49 L-valine  (cytoplasm)

8991. YNR056C_COPII_TransM_ERGL1B_sec_Sec12p_Sar1p_Sec23p_Sec24p_Bet1p_Bos1p_complex Pre budding complex forming for soluble proteins (YNR056C_COPII_TransM_ERGL1B_sec_Sec12p_Sar1p_Sec23p_Sec24p_Bet1p_Bos1p_complex)
   H2O + GTP + YNR056C -> H+ + phosphate + GDP + YNR056C_COP_coated  (endoplasmic reticulum)

8992. YNR056C Mature (YNR056C_Mature)
   YNR056C -> YNR056C_mature  (Golgi)

8993. YNR060W_degradation_misfolding_c
   YNR060W_misfolding -> YNR060W_subunit  (cytoplasm)

8994. r_YNR060W_subunit_degradation
   911 H2O + 911 ATP + YNR060W_subunit -> 911 H+ + 911 phosphate + 37 L-glutamate + 16 L-methionine + 56 L-alanine + 16 L-glutamine + 911 ADP + 18 L-aspartate + 44 L-glycine + 33 L-arginine + 32 L-asparagine + 42 L-serine + 12 L-cysteine + 21 L-histidine + 48 L-isoleucine + 28 L-proline + 42 L-threonine + 10 L-tryptophan + 47 L-tyrosine + 70 L-leucine + 45 L-lysine + 41 L-phenylalanine + 44 L-valine  (cytoplasm)

8995. YNR060W M8 GLNG Golgi N linked glycosylation I sec Och1p complex (YNR060W_GLNG_Golgi_N_linked_glycosylation_I_sec_Och1p_complex)
   6 GDP-alpha-D-mannose + YNR060W_M8 -> 6 GDP + YNR060W_M8_GNG_G1  (Golgi)

8996. YNR060W M8 GLNG Golgi N linked glycosylation II sec MPOLI complex (YNR060W_GLNG_Golgi_N_linked_glycosylation_II_sec_MPOLI_complex)
   54 GDP-alpha-D-mannose + YNR060W_M8_GNG_G1 -> 54 GDP + YNR060W_M8_GNG_G2  (Golgi)

8997. YNR060W M8 GLNG Golgi N linked glycosylation III sec MPoLII complex (YNR060W_GLNG_Golgi_N_linked_glycosylation_III_sec_MPoLII_complex)
   180 GDP-alpha-D-mannose + YNR060W_M8_GNG_G2 -> 180 GDP + YNR060W_M8_GNG_G3  (Golgi)

8998. YNR060W M8 GLNG Golgi N linked glycosylation II sec Mnn1p Mnn2p Mnn5p complex (YNR060W_GLNG_Golgi_N_linked_glycosylation_II_sec_Mnn1p_Mnn2p_Mnn5p_complex)
   6 GDP-alpha-D-mannose + YNR060W_M8_GNG_G3 -> 6 GDP + YNR060W_M8_GNG_G4  (Golgi)

8999. YNR060W_M8_GNG_G4 Mature (YNR060W_Mature)
   YNR060W_M8_GNG_G4 -> YNR060W_M8_GNG_G4_mature  (Golgi)

9000. YNR067C_degradation_misfolding_c
   YNR067C_misfolding -> YNR067C_subunit  (cytoplasm)

9001. r_YNR067C_subunit_degradation
   1431 H2O + 1431 ATP + YNR067C_subunit -> 1431 H+ + 1431 phosphate + 50 L-glutamate + 22 L-methionine + 66 L-alanine + 43 L-glutamine + 1431 ADP + 55 L-aspartate + 60 L-glycine + 16 L-arginine + 66 L-asparagine + 196 L-serine + L-cysteine + 14 L-histidine + 68 L-isoleucine + 41 L-proline + 108 L-threonine + 13 L-tryptophan + 60 L-tyrosine + 86 L-leucine + 31 L-lysine + 38 L-phenylalanine + 68 L-valine  (cytoplasm)

9002. YNR067C M8 GLNG Golgi N linked glycosylation I sec Och1p complex (YNR067C_GLNG_Golgi_N_linked_glycosylation_I_sec_Och1p_complex)
   10 GDP-alpha-D-mannose + YNR067C_M8 -> 10 GDP + YNR067C_M8_GNG_G1  (Golgi)

9003. YNR067C M8 GLNG Golgi N linked glycosylation II sec MPOLI complex (YNR067C_GLNG_Golgi_N_linked_glycosylation_II_sec_MPOLI_complex)
   90 GDP-alpha-D-mannose + YNR067C_M8_GNG_G1 -> 90 GDP + YNR067C_M8_GNG_G2  (Golgi)

9004. YNR067C M8 GLNG Golgi N linked glycosylation III sec MPoLII complex (YNR067C_GLNG_Golgi_N_linked_glycosylation_III_sec_MPoLII_complex)
   300 GDP-alpha-D-mannose + YNR067C_M8_GNG_G2 -> 300 GDP + YNR067C_M8_GNG_G3  (Golgi)

9005. YNR067C M8 GLNG Golgi N linked glycosylation II sec Mnn1p Mnn2p Mnn5p complex (YNR067C_GLNG_Golgi_N_linked_glycosylation_II_sec_Mnn1p_Mnn2p_Mnn5p_complex)
   10 GDP-alpha-D-mannose + YNR067C_M8_GNG_G3 -> 10 GDP + YNR067C_M8_GNG_G4  (Golgi)

9006. YNR067C_M8_GNG_G4 Mature (YNR067C_Mature)
   YNR067C_M8_GNG_G4 -> YNR067C_M8_GNG_G4_mature  (Golgi)

9007. YNR072W ERAD misfold sec Kar2p complex (YNR072W_misfold_ERAD_sec_Kar2p_complex)
   14 H2O + 14 ATP + YNR072W -> 14 H+ + 14 phosphate + 14 ADP + YNR072W_misf  (endoplasmic reticulum)

9008. YNR072W_ERAD2B
   YNR072W_misf -> YNR072W_misf_G1  (endoplasmic reticulum)

9009. YNR072W_ER no real function3 (YNR072W_ERAD3B)
   YNR072W_misf_G1 -> YNR072W_misf_G2  (endoplasmic reticulum)

9010. YNR072W_ER no real function4 (YNR072W_ERAD4B)
   YNR072W_misf_G2 -> YNR072W_misf_G3  (endoplasmic reticulum)

9011. YNR072W_GPImisfoldII (YNR072W_ERAD5B)
   YNR072W_misf_G3 -> YNR072W_misf_G4  (endoplasmic reticulum)

9012. YNR072W_Survaliancecplx formation of misfoled protein_Yos9p_Hrd3p_Hrd1p_Usa1p_Der1p (YNR072W_ERADL_sec_Cue1p_Ubc6p_Ubc7p_Yos9p_Hrd1p_Hrd3p_Der1p_Usa1p_complex)
   YNR072W_misf_G4 -> YNR072W_misf_G5  (endoplasmic reticulum)

9013. YNR072W_cycle_accumulation
   YNR072W_misf -> YNR072W_misf2  (endoplasmic reticulum)

9014. YNR072W cycle accumulation sec acc kar2p complex (YNR072W_cycle_accumulation_sec_acc_Kar2p_complex)
   140 H2O + 140 ATP + YNR072W_misf2 -> 140 H+ + 140 phosphate + 140 ADP + YNR072W_misfolding_acc  (endoplasmic reticulum)

9015. YNR072W ERAD sec Dsk2p Rad23p Uba1p complex (YNR072W_ERAD7C_sec_Dsk2p_Rad23p_Uba1p_complex)
   YNR072W_misf_G6 -> YNR072W_misfolding  (cytoplasm)

9016. YNR072W_degradation_misfolding_c
   YNR072W_misfolding -> YNR072W_subunit  (cytoplasm)

9017. r_YNR072W_subunit_degradation
   733 H2O + 733 ATP + YNR072W_subunit -> 733 H+ + 733 phosphate + 28 L-glutamate + 17 L-methionine + 34 L-alanine + 14 L-glutamine + 733 ADP + 21 L-aspartate + 54 L-glycine + 19 L-arginine + 16 L-asparagine + 41 L-serine + 14 L-cysteine + 6 L-histidine + 48 L-isoleucine + 24 L-proline + 27 L-threonine + 13 L-tryptophan + 25 L-tyrosine + 53 L-leucine + 29 L-lysine + 40 L-phenylalanine + 42 L-valine  (cytoplasm)

9018. YNR072W_COPII_TransM_ERGL1B_sec_Sec12p_Sar1p_Sec23p_Sec24p_Bet1p_Bos1p_complex Pre budding complex forming for soluble proteins (YNR072W_COPII_TransM_ERGL1B_sec_Sec12p_Sar1p_Sec23p_Sec24p_Bet1p_Bos1p_complex)
   H2O + GTP + YNR072W -> H+ + phosphate + GDP + YNR072W_COP_coated  (endoplasmic reticulum)

9019. YNR072W Mature (YNR072W_Mature)
   YNR072W -> YNR072W_mature  (Golgi)

9020. YOL011W_GPI_the luminal part of the protein is attached to a GPI anchor via a phosphoethanolaminethe luminal part of the protein is attached to a GPI anchor via a phosphoethanolamine_GPIR_complex (YOL011W_GPIRI_sec_GPIR_complex)
   6-O-2-O-((2-aminoethyl)phosphoryl)-alpha-D-mannosyl-(1-2)-{alpha-D-mannosyl-2-O-((2-aminoethyl)phosphoryl)-(1-2)-alpha-D-mannosyl-(1-6)-2-O-((2-aminoethyl)phosphoryl)-alpha-D-mannosyl-(1-4)-alpha-D-glucosaminyl}-O-acyl-1-phosphatidyl-1D-myo-inositol + YOL011W -> H2O + YOL011W_GPI_G1  (endoplasmic reticulum)

9021. YOL011W_GPI_removal of the unsaturated acyl chain at the sn-2 position of diacylglycerol to form lyso-GPI_Per1p (YOL011W_GPIRIII_sec_Per1p_complex)
   H2O + YOL011W_GPI_G2 -> oleate + YOL011W_GPI_G3  (endoplasmic reticulum)

9022. YOL011W_GPI_C26 saturated acyl chain is transferred to the sn-2 position_Gup1p (YOL011W_GPIRIV_sec_Gup1p_complex)
   hexacosanoyl-CoA + YOL011W_GPI_G3 -> H+ + coenzyme A + YOL011W_GPI_G4  (endoplasmic reticulum)

9023. YOL011W_degradation_misfolding_c
   YOL011W_misfolding -> YOL011W_subunit  (cytoplasm)

9024. r_YOL011W_subunit_degradation
   858 H2O + 858 ATP + YOL011W_subunit -> 858 H+ + 858 phosphate + 27 L-glutamate + 14 L-methionine + 44 L-alanine + 20 L-glutamine + 858 ADP + 43 L-aspartate + 46 L-glycine + 22 L-arginine + 53 L-asparagine + 79 L-serine + 8 L-cysteine + 8 L-histidine + 33 L-isoleucine + 31 L-proline + 44 L-threonine + 11 L-tryptophan + 18 L-tyrosine + 57 L-leucine + 25 L-lysine + 39 L-phenylalanine + 39 L-valine  (cytoplasm)

9025. YOL011W GPI G6 M8 GLNG Golgi N linked glycosylation I sec Och1p complex (YOL011W_GLNG_Golgi_N_linked_glycosylation_I_sec_Och1p_complex)
   14 GDP-alpha-D-mannose + YOL011W_GPI_G6_M8 -> 14 GDP + YOL011W_GPI_G6_M8_GNG_G1  (Golgi)

9026. YOL011W GPI G6 M8 GLNG Golgi N linked glycosylation II sec MPOLI complex (YOL011W_GLNG_Golgi_N_linked_glycosylation_II_sec_MPOLI_complex)
   126 GDP-alpha-D-mannose + YOL011W_GPI_G6_M8_GNG_G1 -> 126 GDP + YOL011W_GPI_G6_M8_GNG_G2  (Golgi)

9027. YOL011W GPI G6 M8 GLNG Golgi N linked glycosylation III sec MPoLII complex (YOL011W_GLNG_Golgi_N_linked_glycosylation_III_sec_MPoLII_complex)
   420 GDP-alpha-D-mannose + YOL011W_GPI_G6_M8_GNG_G2 -> 420 GDP + YOL011W_GPI_G6_M8_GNG_G3  (Golgi)

9028. YOL011W GPI G6 M8 GLNG Golgi N linked glycosylation II sec Mnn1p Mnn2p Mnn5p complex (YOL011W_GLNG_Golgi_N_linked_glycosylation_II_sec_Mnn1p_Mnn2p_Mnn5p_complex)
   14 GDP-alpha-D-mannose + YOL011W_GPI_G6_M8_GNG_G3 -> 14 GDP + YOL011W_GPI_G6_M8_GNG_G4  (Golgi)

9029. YOL011W_GPI_G6_M8_GNG_G4 Mature (YOL011W_Mature)
   YOL011W_GPI_G6_M8_GNG_G4 -> YOL011W_GPI_G6_M8_GNG_G4_mature  (Golgi)

9030. YOL020W ERAD misfold sec Kar2p complex (YOL020W_misfold_ERAD_sec_Kar2p_complex)
   15 H2O + 15 ATP + YOL020W -> 15 H+ + 15 phosphate + 15 ADP + YOL020W_misf  (endoplasmic reticulum)

9031. YOL020W_ERAD2B
   YOL020W_misf -> YOL020W_misf_G1  (endoplasmic reticulum)

9032. YOL020W_ER no real function3 (YOL020W_ERAD3B)
   YOL020W_misf_G1 -> YOL020W_misf_G2  (endoplasmic reticulum)

9033. YOL020W_ER no real function4 (YOL020W_ERAD4B)
   YOL020W_misf_G2 -> YOL020W_misf_G3  (endoplasmic reticulum)

9034. YOL020W_GPImisfoldII (YOL020W_ERAD5B)
   YOL020W_misf_G3 -> YOL020W_misf_G4  (endoplasmic reticulum)

9035. YOL020W_Survaliancecplx formation of misfoled protein_Yos9p_Hrd3p_Hrd1p_Usa1p_Der1p (YOL020W_ERADL_sec_Cue1p_Ubc6p_Ubc7p_Yos9p_Hrd1p_Hrd3p_Der1p_Usa1p_complex)
   YOL020W_misf_G4 -> YOL020W_misf_G5  (endoplasmic reticulum)

9036. YOL020W_cycle_accumulation
   YOL020W_misf -> YOL020W_misf2  (endoplasmic reticulum)

9037. YOL020W cycle accumulation sec acc kar2p complex (YOL020W_cycle_accumulation_sec_acc_Kar2p_complex)
   150 H2O + 150 ATP + YOL020W_misf2 -> 150 H+ + 150 phosphate + 150 ADP + YOL020W_misfolding_acc  (endoplasmic reticulum)

9038. YOL020W ERAD sec Dsk2p Rad23p Uba1p complex (YOL020W_ERAD7C_sec_Dsk2p_Rad23p_Uba1p_complex)
   YOL020W_misf_G6 -> YOL020W_misfolding  (cytoplasm)

9039. YOL020W_degradation_misfolding_c
   YOL020W_misfolding -> YOL020W_subunit  (cytoplasm)

9040. r_YOL020W_subunit_degradation
   769 H2O + 769 ATP + YOL020W_subunit -> 769 H+ + 769 phosphate + 21 L-glutamate + 12 L-methionine + 41 L-alanine + 15 L-glutamine + 769 ADP + 21 L-aspartate + 53 L-glycine + 19 L-arginine + 21 L-asparagine + 55 L-serine + 14 L-cysteine + 14 L-histidine + 61 L-isoleucine + 19 L-proline + 21 L-threonine + 17 L-tryptophan + 16 L-tyrosine + 57 L-leucine + 30 L-lysine + 41 L-phenylalanine + 45 L-valine  (cytoplasm)

9041. YOL020W_COPII_TransM_ERGL1B_sec_Sec12p_Sar1p_Sec23p_Sec24p_Bet1p_Bos1p_complex Pre budding complex forming for soluble proteins (YOL020W_COPII_TransM_ERGL1B_sec_Sec12p_Sar1p_Sec23p_Sec24p_Bet1p_Bos1p_complex)
   H2O + GTP + YOL020W -> H+ + phosphate + GDP + YOL020W_COP_coated  (endoplasmic reticulum)

9042. YOL020W Mature (YOL020W_Mature)
   YOL020W -> YOL020W_mature  (Golgi)

9043. YOL033W folding into m (YOL033W_folding_m)
   YOL033W_peptide -> YOL033W_folding  (mitochondrion)

9044. YOL033W Misfolding (YOL033W_misfold_m)
   YOL033W_folding -> YOL033W_misfolding  (mitochondrion)

9045. YOL033W Misfolding (YOL033W_degradation_misfolding_m)
   YOL033W_misfolding -> YOL033W_subunit  (mitochondrion)

9046. YOL052C folding into n (YOL052C_folding_n)
   YOL052C_peptide -> YOL052C_folding  (nucleus)

9047. YOL052C Misfolding (YOL052C_misfold_n)
   YOL052C_folding -> YOL052C_misfolding  (nucleus)

9048. YOL052C Misfolding (YOL052C_degradation_misfolding_n)
   YOL052C_misfolding -> YOL052C_subunit  (nucleus)

9049. YOL065C ERAD misfold sec Kar2p complex (YOL065C_misfold_ERAD_sec_Kar2p_complex)
   10 H2O + 10 ATP + YOL065C -> 10 H+ + 10 phosphate + 10 ADP + YOL065C_misf  (endoplasmic reticulum)

9050. YOL065C_ERAD2B
   YOL065C_misf -> YOL065C_misf_G1  (endoplasmic reticulum)

9051. YOL065C_ER no real function3 (YOL065C_ERAD3B)
   YOL065C_misf_G1 -> YOL065C_misf_G2  (endoplasmic reticulum)

9052. YOL065C_ER no real function4 (YOL065C_ERAD4B)
   YOL065C_misf_G2 -> YOL065C_misf_G3  (endoplasmic reticulum)

9053. YOL065C_GPImisfoldII (YOL065C_ERAD5B)
   YOL065C_misf_G3 -> YOL065C_misf_G4  (endoplasmic reticulum)

9054. YOL065C_Survaliancecplx formation of misfoled protein_Yos9p_Hrd3p_Hrd1p_Usa1p_Der1p (YOL065C_ERADL_sec_Cue1p_Ubc6p_Ubc7p_Yos9p_Hrd1p_Hrd3p_Der1p_Usa1p_complex)
   YOL065C_misf_G4 -> YOL065C_misf_G5  (endoplasmic reticulum)

9055. YOL065C_cycle_accumulation
   YOL065C_misf -> YOL065C_misf2  (endoplasmic reticulum)

9056. YOL065C cycle accumulation sec acc kar2p complex (YOL065C_cycle_accumulation_sec_acc_Kar2p_complex)
   100 H2O + 100 ATP + YOL065C_misf2 -> 100 H+ + 100 phosphate + 100 ADP + YOL065C_misfolding_acc  (endoplasmic reticulum)

9057. YOL065C ERAD sec Dsk2p Rad23p Uba1p complex (YOL065C_ERAD7C_sec_Dsk2p_Rad23p_Uba1p_complex)
   YOL065C_misf_G6 -> YOL065C_misfolding  (cytoplasm)

9058. YOL065C_degradation_misfolding_c
   YOL065C_misfolding -> YOL065C_subunit  (cytoplasm)

9059. r_YOL065C_subunit_degradation
   499 H2O + 499 ATP + YOL065C_subunit -> 499 H+ + 499 phosphate + 22 L-glutamate + 4 L-methionine + 13 L-alanine + 13 L-glutamine + 499 ADP + 18 L-aspartate + 25 L-glycine + 17 L-arginine + 27 L-asparagine + 26 L-serine + 9 L-cysteine + 8 L-histidine + 22 L-isoleucine + 16 L-proline + 28 L-threonine + 8 L-tryptophan + 17 L-tyrosine + 45 L-leucine + 24 L-lysine + 18 L-phenylalanine + 25 L-valine  (cytoplasm)

9060. YOL065C_s_COPII_normal_ERGL1A_sec_Sec12p_Sar1p_Sec23p_Sec24p_Erv29p_Bet1p_Bos1p_complex Pre budding complex forming for soluble proteins (YOL065C_COPII_normal_ERGL1A_sec_Sec12p_Sar1p_Sec23p_Sec24p_Erv29p_Bet1p_Bos1p_complex)
   H2O + GTP + YOL065C -> H+ + phosphate + GDP + YOL065C_COP_coated  (endoplasmic reticulum)

9061. YOL065C Mature (YOL065C_Mature)
   YOL065C -> YOL065C_mature  (Golgi)

9062. YOL068C folding into n (YOL068C_folding_n)
   YOL068C_peptide -> YOL068C_folding  (nucleus)

9063. YOL068C Misfolding (YOL068C_misfold_n)
   YOL068C_folding -> YOL068C_misfolding  (nucleus)

9064. YOL068C Misfolding (YOL068C_degradation_misfolding_n)
   YOL068C_misfolding -> YOL068C_subunit  (nucleus)

9065. YOL075C_degradation_misfolding_c
   YOL075C_misfolding -> YOL075C_subunit  (cytoplasm)

9066. r_YOL075C_subunit_degradation
   1682 H2O + 1682 ATP + YOL075C_subunit -> 1682 H+ + 1682 phosphate + 69 L-glutamate + 37 L-methionine + 76 L-alanine + 42 L-glutamine + 1682 ADP + 60 L-aspartate + 80 L-glycine + 55 L-arginine + 64 L-asparagine + 110 L-serine + 27 L-cysteine + 23 L-histidine + 95 L-isoleucine + 43 L-proline + 86 L-threonine + 11 L-tryptophan + 49 L-tyrosine + 143 L-leucine + 69 L-lysine + 75 L-phenylalanine + 81 L-valine  (cytoplasm)

9067. YOL075C M8 GLNG Golgi N linked glycosylation I sec Och1p complex (YOL075C_GLNG_Golgi_N_linked_glycosylation_I_sec_Och1p_complex)
   9 GDP-alpha-D-mannose + YOL075C_M8 -> 9 GDP + YOL075C_M8_GNG_G1  (Golgi)

9068. YOL075C M8 GLNG Golgi N linked glycosylation II sec MPOLI complex (YOL075C_GLNG_Golgi_N_linked_glycosylation_II_sec_MPOLI_complex)
   81 GDP-alpha-D-mannose + YOL075C_M8_GNG_G1 -> 81 GDP + YOL075C_M8_GNG_G2  (Golgi)

9069. YOL075C M8 GLNG Golgi N linked glycosylation III sec MPoLII complex (YOL075C_GLNG_Golgi_N_linked_glycosylation_III_sec_MPoLII_complex)
   270 GDP-alpha-D-mannose + YOL075C_M8_GNG_G2 -> 270 GDP + YOL075C_M8_GNG_G3  (Golgi)

9070. YOL075C M8 GLNG Golgi N linked glycosylation II sec Mnn1p Mnn2p Mnn5p complex (YOL075C_GLNG_Golgi_N_linked_glycosylation_II_sec_Mnn1p_Mnn2p_Mnn5p_complex)
   9 GDP-alpha-D-mannose + YOL075C_M8_GNG_G3 -> 9 GDP + YOL075C_M8_GNG_G4  (Golgi)

9071. YOL075C_M8_GNG_G4 Mature (YOL075C_Mature)
   YOL075C_M8_GNG_G4 -> YOL075C_M8_GNG_G4_mature  (Golgi)

9072. YOL077W_A folding into m (YOL077W_A_folding_m)
   YOL077W_A_peptide -> YOL077W_A_folding  (mitochondrion)

9073. YOL077W_A Misfolding (YOL077W_A_misfold_m)
   YOL077W_A_folding -> YOL077W_A_misfolding  (mitochondrion)

9074. YOL077W_A Misfolding (YOL077W_A_degradation_misfolding_m)
   YOL077W_A_misfolding -> YOL077W_A_subunit  (mitochondrion)

9075. YOL092W_degradation_misfolding_c
   YOL092W_misfolding -> YOL092W_subunit  (cytoplasm)

9076. r_YOL092W_subunit_degradation
   400 H2O + 400 ATP + YOL092W_subunit -> 400 H+ + 400 phosphate + 12 L-glutamate + 9 L-methionine + 14 L-alanine + 13 L-glutamine + 400 ADP + 14 L-aspartate + 17 L-glycine + 8 L-arginine + 21 L-asparagine + 27 L-serine + 5 L-cysteine + 3 L-histidine + 30 L-isoleucine + 16 L-proline + 8 L-threonine + 7 L-tryptophan + 12 L-tyrosine + 38 L-leucine + 9 L-lysine + 22 L-phenylalanine + 24 L-valine  (cytoplasm)

9077. YOL092W M8 GLNG Golgi N linked glycosylation I sec Och1p complex (YOL092W_GLNG_Golgi_N_linked_glycosylation_I_sec_Och1p_complex)
   3 GDP-alpha-D-mannose + YOL092W_M8 -> 3 GDP + YOL092W_M8_GNG_G1  (Golgi)

9078. YOL092W M8 GLNG Golgi N linked glycosylation II sec MPOLI complex (YOL092W_GLNG_Golgi_N_linked_glycosylation_II_sec_MPOLI_complex)
   27 GDP-alpha-D-mannose + YOL092W_M8_GNG_G1 -> 27 GDP + YOL092W_M8_GNG_G2  (Golgi)

9079. YOL092W M8 GLNG Golgi N linked glycosylation III sec MPoLII complex (YOL092W_GLNG_Golgi_N_linked_glycosylation_III_sec_MPoLII_complex)
   90 GDP-alpha-D-mannose + YOL092W_M8_GNG_G2 -> 90 GDP + YOL092W_M8_GNG_G3  (Golgi)

9080. YOL092W M8 GLNG Golgi N linked glycosylation II sec Mnn1p Mnn2p Mnn5p complex (YOL092W_GLNG_Golgi_N_linked_glycosylation_II_sec_Mnn1p_Mnn2p_Mnn5p_complex)
   3 GDP-alpha-D-mannose + YOL092W_M8_GNG_G3 -> 3 GDP + YOL092W_M8_GNG_G4  (Golgi)

9081. YOL092W_M8_GNG_G4 Mature (YOL092W_Mature)
   YOL092W_M8_GNG_G4 -> YOL092W_M8_GNG_G4_mature  (Golgi)

9082. YOL096C folding into m (YOL096C_folding_m)
   YOL096C_peptide -> YOL096C_folding  (mitochondrion)

9083. YOL096C Misfolding (YOL096C_misfold_m)
   YOL096C_folding -> YOL096C_misfolding  (mitochondrion)

9084. YOL096C Misfolding (YOL096C_degradation_misfolding_m)
   YOL096C_misfolding -> YOL096C_subunit  (mitochondrion)

9085. YOL103W_degradation_misfolding_c
   YOL103W_misfolding -> YOL103W_subunit  (cytoplasm)

9086. r_YOL103W_subunit_degradation
   791 H2O + 791 ATP + YOL103W_subunit -> 791 H+ + 791 phosphate + 25 L-glutamate + 16 L-methionine + 45 L-alanine + 23 L-glutamine + 791 ADP + 22 L-aspartate + 52 L-glycine + 20 L-arginine + 24 L-asparagine + 55 L-serine + 10 L-cysteine + 10 L-histidine + 57 L-isoleucine + 20 L-proline + 43 L-threonine + 9 L-tryptophan + 15 L-tyrosine + 52 L-leucine + 32 L-lysine + 42 L-phenylalanine + 38 L-valine  (cytoplasm)

9087. YOL103W M8 GLNG Golgi N linked glycosylation I sec Och1p complex (YOL103W_GLNG_Golgi_N_linked_glycosylation_I_sec_Och1p_complex)
   GDP-alpha-D-mannose + YOL103W_M8 -> GDP + YOL103W_M8_GNG_G1  (Golgi)

9088. YOL103W M8 GLNG Golgi N linked glycosylation II sec MPOLI complex (YOL103W_GLNG_Golgi_N_linked_glycosylation_II_sec_MPOLI_complex)
   9 GDP-alpha-D-mannose + YOL103W_M8_GNG_G1 -> 9 GDP + YOL103W_M8_GNG_G2  (Golgi)

9089. YOL103W M8 GLNG Golgi N linked glycosylation III sec MPoLII complex (YOL103W_GLNG_Golgi_N_linked_glycosylation_III_sec_MPoLII_complex)
   30 GDP-alpha-D-mannose + YOL103W_M8_GNG_G2 -> 30 GDP + YOL103W_M8_GNG_G3  (Golgi)

9090. YOL103W M8 GLNG Golgi N linked glycosylation II sec Mnn1p Mnn2p Mnn5p complex (YOL103W_GLNG_Golgi_N_linked_glycosylation_II_sec_Mnn1p_Mnn2p_Mnn5p_complex)
   GDP-alpha-D-mannose + YOL103W_M8_GNG_G3 -> GDP + YOL103W_M8_GNG_G4  (Golgi)

9091. YOL103W_M8_GNG_G4 Mature (YOL103W_Mature)
   YOL103W_M8_GNG_G4 -> YOL103W_M8_GNG_G4_mature  (Golgi)

9092. YOL122C ERAD misfold sec Kar2p complex (YOL122C_misfold_ERAD_sec_Kar2p_complex)
   14 H2O + 14 ATP + YOL122C -> 14 H+ + 14 phosphate + 14 ADP + YOL122C_misf  (endoplasmic reticulum)

9093. YOL122C_ERAD2B
   YOL122C_misf -> YOL122C_misf_G1  (endoplasmic reticulum)

9094. YOL122C_ER no real function3 (YOL122C_ERAD3B)
   YOL122C_misf_G1 -> YOL122C_misf_G2  (endoplasmic reticulum)

9095. YOL122C_ER no real function4 (YOL122C_ERAD4B)
   YOL122C_misf_G2 -> YOL122C_misf_G3  (endoplasmic reticulum)

9096. YOL122C_GPImisfoldII (YOL122C_ERAD5B)
   YOL122C_misf_G3 -> YOL122C_misf_G4  (endoplasmic reticulum)

9097. YOL122C_Survaliancecplx formation of misfoled protein_Yos9p_Hrd3p_Hrd1p_Usa1p_Der1p (YOL122C_ERADL_sec_Cue1p_Ubc6p_Ubc7p_Yos9p_Hrd1p_Hrd3p_Der1p_Usa1p_complex)
   YOL122C_misf_G4 -> YOL122C_misf_G5  (endoplasmic reticulum)

9098. YOL122C_cycle_accumulation
   YOL122C_misf -> YOL122C_misf2  (endoplasmic reticulum)

9099. YOL122C cycle accumulation sec acc kar2p complex (YOL122C_cycle_accumulation_sec_acc_Kar2p_complex)
   140 H2O + 140 ATP + YOL122C_misf2 -> 140 H+ + 140 phosphate + 140 ADP + YOL122C_misfolding_acc  (endoplasmic reticulum)

9100. YOL122C ERAD sec Dsk2p Rad23p Uba1p complex (YOL122C_ERAD7C_sec_Dsk2p_Rad23p_Uba1p_complex)
   YOL122C_misf_G6 -> YOL122C_misfolding  (cytoplasm)

9101. YOL122C_degradation_misfolding_c
   YOL122C_misfolding -> YOL122C_subunit  (cytoplasm)

9102. r_YOL122C_subunit_degradation
   747 H2O + 747 ATP + YOL122C_subunit -> 747 H+ + 747 phosphate + 30 L-glutamate + 16 L-methionine + 50 L-alanine + 15 L-glutamine + 747 ADP + 22 L-aspartate + 31 L-glycine + 21 L-arginine + 25 L-asparagine + 50 L-serine + 15 L-cysteine + 11 L-histidine + 55 L-isoleucine + 19 L-proline + 29 L-threonine + 6 L-tryptophan + 18 L-tyrosine + 55 L-leucine + 26 L-lysine + 28 L-phenylalanine + 54 L-valine  (cytoplasm)

9103. YOL122C_COPII_TransM_ERGL1B_sec_Sec12p_Sar1p_Sec23p_Sec24p_Bet1p_Bos1p_complex Pre budding complex forming for soluble proteins (YOL122C_COPII_TransM_ERGL1B_sec_Sec12p_Sar1p_Sec23p_Sec24p_Bet1p_Bos1p_complex)
   H2O + GTP + YOL122C -> H+ + phosphate + GDP + YOL122C_COP_coated  (endoplasmic reticulum)

9104. YOL122C Mature (YOL122C_Mature)
   YOL122C -> YOL122C_mature  (Golgi)

9105. YOL130W ERAD misfold sec Kar2p complex (YOL130W_misfold_ERAD_sec_Kar2p_complex)
   22 H2O + 22 ATP + YOL130W -> 22 H+ + 22 phosphate + 22 ADP + YOL130W_misf  (endoplasmic reticulum)

9106. YOL130W_ERAD2B
   YOL130W_misf -> YOL130W_misf_G1  (endoplasmic reticulum)

9107. YOL130W_ER no real function3 (YOL130W_ERAD3B)
   YOL130W_misf_G1 -> YOL130W_misf_G2  (endoplasmic reticulum)